Path2Models BMID000000140576: C5-Branched dibasic acid metabolism
Organism: Salmonella typhimurium (strain ATCC 68169 / UK-1)
5 reactions and 19 genes.
The model assigns no subsystems; reactions are grouped by the KEGG pathway of their KEGG reaction, so a group may be only a fragment of its pathway. Arrows are two-way because the pipeline did not curate directions.

reaction | equation | compartment | EC | gene rule | PMID
R03898 | H2O + citraconate(2-) <-> D-erythro-3-methylmalate(2-) | intracellular | 4.2.1.35 | STMUK_0112 or STMUK_0113 or STMUK_0335 or STMUK_0336 | -
(2R,3S)-3-methylmalate:NAD+ oxidoreductase | NADH(2-) + CO(2) + 2-oxobutanoate <-> D-erythro-3-methylmalate(2-) + NAD(+) | intracellular | 1.1.1.85, 1.1.1.n5 | STMUK_0114 | -
(R)-2-Methylmalate hydro-lyase | H2O + citraconate(2-) <-> D-citramalate(2-) | intracellular | 4.2.1.35 | STMUK_0112 or STMUK_0113 or STMUK_0335 or STMUK_0336 | -
pyruvate:pyruvate acetaldehydetransferase (decarboxylating) | H(+) + 2 pyruvate <-> CO(2) + 2-acetyllactate | intracellular | 2.2.1.6, 4.1.3.18 | STMUK_0118 or STMUK_0119 or STMUK_3781 or STMUK_3782 or STMUK_3888 or STMUK_3889 or MetaCyc_GH9O_146_MONOMER or MetaCyc_GH9O_147_MONOMER or MetaCyc_GH9O_4707_MONOMER or MetaCyc_GH9O_4708_MONOMER or MetaCyc_GH9O_4836_MONOMER or MetaCyc_GH9O_4837_MONOMER | -
Itaconate:CoA ligase (ADP-forming) | CoA + itaconate(2-) + ATP <-> itaconyl-CoA(5-) + ADP + phosphate | intracellular | 6.2.1.5 | STMUK_0744 or STMUK_0745 | -